Pseudomonas_A_stutzeri_MAG_01_testmultiplegenomes (TheMEMOLab/SalmonMicrobialGenomeAtlas_SMGA): Tetrahydrobiopterin metabolism
Organism: an organism or community that the file does not name
4 reactions and 4 genes.

1. GTP Cyclohydrolase I, EC 3.5.4.16
   GTP + H2O => 7,8-dihydroneopterin 3-triphosphate(4-) + Formate + H+  (cytosol)
   Genes: Pseudomonas_A_stutzeri_MAG_01__testmultiplegenomes.RAST.CDS.631 or Pseudomonas_A_stutzeri_MAG_01__testmultiplegenomes.RAST.CDS.2549

2. Tetrahydrobiopterin-4A-Carbinolamine Dehydratase
   4a-hydroxytetrahydrobiopterin => 6,7-dihydrobiopterin + H2O  (cytosol)
   Genes: Pseudomonas_A_stutzeri_MAG_01__testmultiplegenomes.RAST.CDS.1687

3. 6, 7-Dihydropteridine Reductase, EC 1.5.1.34
   6,7-dihydrobiopterin + H+ + NADH => NAD+ + 5,6,7,8-tetrahydrobiopterin  (cytosol)
   Genes: Pseudomonas_A_stutzeri_MAG_01__testmultiplegenomes.RAST.CDS.2909

4. NADPH:6, 7-Dihydropteridine Oxidoreductase Ec:1.5.1.34
   6,7-dihydrobiopterin + H+ + NADPH => NADP+ + 5,6,7,8-tetrahydrobiopterin  (cytosol)
   Genes: Pseudomonas_A_stutzeri_MAG_01__testmultiplegenomes.RAST.CDS.2909